A KEGG organism pathway
Organism: Bifidobacterium breve JCM 7019 (Prokaryotes > Bacteria > Actinomycetota > Bifidobacterium)
The steps and any description are KEGG's general ones. This genome's genes are matched to them by orthology.

## Genes
  B7019_1668: Undecaprenyl-phosphate alpha-N-acetylglucosaminephosphotransferase [K02851; EC 2.7.8.33, 2.7.8.35]

This pathway is O-Antigen repeat unit biosynthesis - Bifidobacterium breve JCM 7019.
KEGG pathway bbrc00542
Class: Metabolism > Glycan biosynthesis and metabolism

O-antigen is a repetitive glycan polymer synthesized as the most variable part in the lipopolysaccharide (LPS) biosynthesis (map00541). Structural diversity of O-antigen repeat units results from genetic diversity as summarized here for completely sequenced Escherichia coli genomes, many of which are for pathogenic strains.
